A KEGG organism pathway
Organism: Burkholderia multivorans ATCC 17616 (JGI) (Prokaryotes > Bacteria > Betaproteobacteria > Burkholderia)
Projected from a reference pathway through KEGG orthologs, so not all of it need apply to this organism.

## Genes
Bmul_2257: ribosomal protein S1 [K02945]
Bmul_1257: ribosomal protein S2 [K02967]
Bmul_0255: ribosomal protein S3 [K02982]
Bmul_0274: ribosomal protein S4 [K02986]
Bmul_0266: ribosomal protein S5 [K02988]
Bmul_1400: ribosomal protein S6 [K02990]
Bmul_0245: ribosomal protein S7 [K02992]
Bmul_0263: ribosomal protein S8 [K02994]
Bmul_2703: ribosomal protein S9 [K02996]
Bmul_0248: ribosomal protein S10 [K02946]
Bmul_0273: ribosomal protein S11 [K02948]
Bmul_0244: ribosomal protein S12 [K02950]
Bmul_0272: ribosomal protein S13 [K02952]
Bmul_0262: ribosomal protein S14 [K02954]
Bmul_1023: ribosomal protein S15 [K02956]
Bmul_2234: ribosomal protein S16 [K02959]
Bmul_0258: ribosomal protein S17 [K02961]
Bmul_1402: ribosomal protein S18 [K02963]
Bmul_0253: ribosomal protein S19 [K02965]
Bmul_0745: ribosomal protein S20 [K02968]
Bmul_4816: ribosomal protein S21 [K02970]
Bmul_5375: ribosomal protein S21 [K02970]
Bmul_0152: ribosomal protein S21 [K02970]
Bmul_0238: ribosomal protein L1 [K02863]
Bmul_0252: ribosomal protein L2 [K02886]
Bmul_0249: ribosomal protein L3 [K02906]
Bmul_0250: ribosomal protein L4/L1e [K02926]
Bmul_0261: ribosomal protein L5 [K02931]
Bmul_0264: ribosomal protein L6 [K02933]
Bmul_0240: ribosomal protein L7/L12 [K02935]
Bmul_1403: ribosomal protein L9 [K02939]
Bmul_0239: ribosomal protein L10 [K02864]
Bmul_0237: ribosomal protein L11 [K02867]
Bmul_2704: ribosomal protein L13 [K02871]
Bmul_0259: ribosomal protein L14 [K02874]
Bmul_0268: ribosomal protein L15 [K02876]
Bmul_0256: ribosomal protein L16 [K02878]
Bmul_0276: ribosomal protein L17 [K02879]
Bmul_0265: ribosomal protein L18 [K02881]
Bmul_2231: ribosomal protein L19 [K02884]
Bmul_1776: ribosomal protein L20 [K02887]
Bmul_2802: ribosomal protein L21 [K02888]
Bmul_0254: ribosomal protein L22 [K02890]
Bmul_0251: Ribosomal protein L25/L23 [K02892]
Bmul_0260: ribosomal protein L24 [K02895]
Bmul_0512: ribosomal 5S rRNA E-loop binding protein Ctc/L25/TL5 [K02897]
Bmul_2801: ribosomal protein L27 [K02899]
Bmul_0793: ribosomal protein L28 [K02902]
Bmul_0257: ribosomal protein L29 [K02904]
Bmul_0267: ribosomal protein L30 [K02907]
Bmul_1440: ribosomal protein L31 [K02909]
Bmul_2185: ribosomal protein L32 [K02911]
Bmul_0792: ribosomal protein L33 [K02913]
Bmul_3157: ribosomal protein L34 [K02914]
Bmul_1777: ribosomal protein L35 [K02916]
Bmul_0271: ribosomal protein L36 [K02919]
Bmul_R0004: 16S ribosomal RNA [K01977]
Bmul_R0019: 16S ribosomal RNA [K01977]
Bmul_R0079: 16S ribosomal RNA [K01977]
Bmul_R0072: 16S ribosomal RNA [K01977]
Bmul_R0069: 16S ribosomal RNA [K01977]
Bmul_R0082: 23S ribosomal RNA [K01980]
Bmul_R0075: 23S ribosomal RNA [K01980]
Bmul_R0007: 23S ribosomal RNA [K01980]
Bmul_R0022: 23S ribosomal RNA [K01980]
Bmul_R0066: 23S ribosomal RNA [K01980]
Bmul_R0008: 5S ribosomal RNA [K01985]
Bmul_R0076: 5S ribosomal RNA [K01985]
Bmul_R0023: 5S ribosomal RNA [K01985]
Bmul_R0065: 5S ribosomal RNA [K01985]
Bmul_R0083: 5S ribosomal RNA [K01985]

This pathway is Ribosome - Burkholderia multivorans ATCC 17616 (JGI).
KEGG pathway bmu03010
Class: Genetic Information Processing > Translation
